Cardiolipin Biosynthesis CL(20:5(5Z,8Z,11Z,14Z,17Z)/18:2(9Z,12Z)/18:1(9Z)/18:0) (SMP0704651)

Organism: Rattus norvegicus
Category: Metabolite Pathway / Metabolic
Propagated by homology from SMP0243097

Description
Cardiolipin (CL) is an important component of the inner mitochondrial membrane where it constitutes about 20% of the total lipid composition. It is essential for the optimal function of numerous enzymes that are involved in mitochondrial energy metabolism (Wikipedia). Cardiolipin biosynthesis occurs mainly in the mitochondria, but there also exists an alternative synthesis route for CDP-diacylglycerol that takes place in the endoplasmic reticulum. This second route may supplement this pathway. All membrane-localized enzymes are coloured dark green in the image. First, dihydroxyacetone phosphate (or glycerone phosphate) from glycolysis is used by the cytosolic enzyme glycerol-3-phosphate dehydrogenase [NAD(+)] to synthesize sn-glycerol 3-phosphate. Second, the mitochondrial outer membrane enzyme glycerol-3-phosphate acyltransferase esterifies an acyl-group to the sn-1 position of sn-glycerol 3-phosphate to form 1-acyl-sn-glycerol 3-phosphate (lysophosphatidic acid or LPA). Third, the enzyme 1-acyl-sn-glycerol-3-phosphate acyltransferase converts LPA into phosphatidic acid (PA or 1,2-diacyl-sn-glycerol 3-phosphate) by esterifying an acyl-group to the sn-2 position of the glycerol backbone. PA is then transferred to the inner mitochondrial membrane to continue cardiolipin synthesis. Fourth, magnesium-dependent phosphatidate cytidylyltransferase catalyzes the conversion of PA into CDP-diacylglycerol. Fifth, CDP-diacylglycerol--glycerol-3-phosphate 3-phosphatidyltransferase synthesizes phosphatidylglycerophosphate (PGP). Sixth, phosphatidylglycerophosphatase and protein-tyrosine phosphatase dephosphorylates PGP to form phosphatidylglycerol (PG). Last, cardiolipin synthase catalyzes the synthesis of cardiolipin by transferring a phosphatidyl group from a second CDP-diacylglycerol to PG. It requires a divalent metal cation cofactor.

References
PMID 15057822, PMID 22673903, PMID 15489334, PMID 15632090